Methane metabolism in Salmonella enterica subsp enterica serovar Enteritidis str 8b 1
Subsystem of AGORA2 Salmonella enterica subsp enterica serovar Enteritidis str 8b 1, a genome-scale metabolic model of Salmonella enterica subsp enterica serovar Enteritidis str 8b 1, version 2.01. It holds 5 reactions and 5 genes.

- D-arabino-6-Phospho-hex-3-ulose ⇌ D-Fructose 6-phosphate in the cytosol. 6-phospho-3-hexuloisomerase (EC 5.3.1.27), encoded by SEEE8B1_RS29850 or WP_001149563.1. MetaNetX MNXR85335.
- alpha,beta-Dihydroxyethyl-ThDP + formaldehyde ⇌ glycerone + H+ + Thiamine diphosphate in the cytosol. alpha,beta-Dihydroxyethyl-TPP:formaldehyde glycolaldehydetransferase, encoded by WP_000006777.1.
- formaldehyde + D-xylulose 5-phosphate(2-) ⇌ glycerone + Glyceraldehyde 3-phosphate in the cytosol. D-Xylulose-5-phosphate:formaldehyde glycolaldehydetransferase, encoded by WP_000006777.1.
- hydroxymethylglutathione + NAD+ ⇌ S-formylglutathionate(1-) + H+ + NADH in the cytosol. formaldehyde dehydrogenase (EC 1.1.1, 1.1.1.284), encoded by SEEE8B1_RS28580. MetaNetX MNXR2062.
- S-(hydroxymethyl)glutathione(1-) + NADP+ ⇌ S-formylglutathionate(1-) + H+ + NADPH in the cytosol. S-(hydroxymethyl)glutathione:NADP+ oxidoreductase (EC 1.1.1.284), encoded by WP_000646124.1 or SEEE8B1_RS28580. MetaNetX MNXR8605.

Genes: SEEE8B1_RS29850, WP_001149563.1, WP_000006777.1, SEEE8B1_RS28580, WP_000646124.1